Pathway: Microbial metabolism in diverse environments - Streptomyces noursei ZPM (part 1 of 3)
KEGG pathway sall01120
Organism: Streptomyces noursei ZPM (Prokaryotes > Bacteria > Actinomycetota > Streptomyces)
Projected from a reference pathway through KEGG orthologs, so not all of it need apply to this organism.
Class: Pathway map

[Pentose phosphate pathway (Pentose phosphate cycle) (module M00004, complete in this genome)]
1. beta-D-Glucose 6-phosphate <=> D-Glucono-1,5-lactone 6-phosphate. beta-D-Glucose 6-phosphate + NADP+ <=> D-Glucono-1,5-lactone 6-phosphate + NADPH + H+ (R02736, EC 1.1.1.363, 1.1.1.49). Catalysed by glucose-6-phosphate 1-dehydrogenase: SAZ_13400. Alternatively: beta-D-Glucose 6-phosphate + NAD+ <=> D-Glucono-1,5-lactone 6-phosphate + NADH + H+ (R10907, EC 1.1.1.363). Catalysed by glucose-6-phosphate 1-dehydrogenase: SAZ_13400.
2. D-Glucono-1,5-lactone 6-phosphate <=> 6-Phospho-D-gluconate. D-Glucono-1,5-lactone 6-phosphate + H2O <=> 6-Phospho-D-gluconate (R02035, EC 3.1.1.31). Catalysed by 6-phosphogluconolactonase: SAZ_13410; 6-phosphogluconolactonase: SAZ_35535.
3. 6-Phospho-D-gluconate <=> D-Ribulose 5-phosphate. 6-Phospho-D-gluconate + NADP+ <=> D-Ribulose 5-phosphate + CO2 + NADPH + H+ (R01528, EC 1.1.1.44). Catalysed by 6-phosphogluconate dehydrogenase: SAZ_02665, SAZ_22420. Alternatively: 6-Phospho-D-gluconate + NAD+ <=> D-Ribulose 5-phosphate + CO2 + NADH + H+ (R10221, EC 1.1.1.343). Catalysed by 6-phosphogluconate dehydrogenase: SAZ_02665, SAZ_22420.
4. D-Ribulose 5-phosphate <=> D-Xylulose 5-phosphate (R01529, EC 5.1.3.1). Catalysed by ribulose-phosphate 3-epimerase: SAZ_10175.
5. From the product of step 3: D-Ribulose 5-phosphate <=> D-Ribose 5-phosphate. D-Ribose 5-phosphate <=> D-Ribulose 5-phosphate (R01056, EC 5.3.1.6). Catalysed by ribose 5-phosphate isomerase B: SAZ_16805, SAZ_35575.
6. D-Ribose 5-phosphate + D-Xylulose 5-phosphate <=> Sedoheptulose 7-phosphate + D-Glyceraldehyde 3-phosphate. Sedoheptulose 7-phosphate + D-Glyceraldehyde 3-phosphate <=> D-Ribose 5-phosphate + D-Xylulose 5-phosphate (R01641, EC 2.2.1.1). Catalysed by transketolase: SAZ_02120, SAZ_13390.
7. Sedoheptulose 7-phosphate + D-Glyceraldehyde 3-phosphate <=> D-Erythrose 4-phosphate + D-Fructose 6-phosphate (R08575, EC 2.2.1.2). Catalysed by transaldolase: SAZ_13395.
8. D-Erythrose 4-phosphate + D-Xylulose 5-phosphate <=> D-Fructose 6-phosphate + D-Glyceraldehyde 3-phosphate. D-Fructose 6-phosphate + D-Glyceraldehyde 3-phosphate <=> D-Erythrose 4-phosphate + D-Xylulose 5-phosphate (R01067, EC 2.2.1.1). Catalysed by transketolase: SAZ_02120, SAZ_13390.
9. D-Fructose 6-phosphate <=> alpha-D-Glucose 6-phosphate. alpha-D-Glucose 6-phosphate <=> D-Fructose 6-phosphate (R13199, EC 5.3.1.9). Catalysed by glucose-6-phosphate isomerase: pgi (SAZ_13415).
10. alpha-D-Glucose 6-phosphate <=> beta-D-Glucose 6-phosphate (R02739, EC 5.3.1.9). Catalysed by glucose-6-phosphate isomerase: pgi.

[Ectoine biosynthesis, aspartate => ectoine (module M00033, complete in this genome)]
1. L-Aspartate <=> 4-Phospho-L-aspartate. ATP + L-Aspartate <=> ADP + 4-Phospho-L-aspartate (R00480, EC 2.7.2.4). Catalysed by aspartate kinase: SAZ_23895.
2. 4-Phospho-L-aspartate <=> L-Aspartate 4-semialdehyde. L-Aspartate 4-semialdehyde + Orthophosphate + NADP+ <=> 4-Phospho-L-aspartate + NADPH + H+ (R02291, EC 1.2.1.11). Catalysed by aspartate-semialdehyde dehydrogenase: SAZ_16860, SAZ_23900.
3. L-Aspartate 4-semialdehyde <=> L-2,4-Diaminobutanoate. L-Glutamate + L-Aspartate 4-semialdehyde <=> 2-Oxoglutarate + L-2,4-Diaminobutanoate (R06977, EC 2.6.1.76). Catalysed by diaminobutyrate-2-oxoglutarate transaminase: SAZ_12500, SAZ_13190.
4. L-2,4-Diaminobutanoate <=> N(gamma)-Acetyldiaminobutyrate. L-2,4-Diaminobutanoate + Acetyl-CoA <=> N(gamma)-Acetyldiaminobutyrate + CoA (R06978, EC 2.3.1.178). Catalysed by L-2,4-diaminobutyric acid acetyltransferase: SAZ_13185.
5. N(gamma)-Acetyldiaminobutyrate <=> Ectoine. N(gamma)-Acetyldiaminobutyrate <=> H2O + Ectoine (R06979, EC 4.2.1.108). Catalysed by L-ectoine synthase: ectC (SAZ_13195).

[Methylcitrate cycle (module M00982, complete in this genome)]
1. Oxaloacetate + Propanoyl-CoA <=> 2-Methylcitrate. 2-Methylcitrate + CoA <=> Propanoyl-CoA + Oxaloacetate + H2O (R00931, EC 2.3.3.5). Catalysed by 2-methylcitrate synthase: SAZ_05655.
2. 2-Methylcitrate <=> 2-Methyl-trans-aconitate. Reaction R11263. No gene is listed for this step.
3. 2-Methyl-trans-aconitate <=> (Z)-But-2-ene-1,2,3-tricarboxylate. Reaction R11264. No gene is listed for this step.
Alternative to steps 2-3: 2-Methylcitrate <=> (Z)-But-2-ene-1,2,3-tricarboxylate. 2-Methylcitrate <=> (Z)-But-2-ene-1,2,3-tricarboxylate + H2O (R04424, EC 4.2.1.79). Catalysed by 2-methylcitrate dehydratase: SAZ_05665.
4. (Z)-But-2-ene-1,2,3-tricarboxylate <=> (2S,3R)-3-Hydroxybutane-1,2,3-tricarboxylate. (2S,3R)-3-Hydroxybutane-1,2,3-tricarboxylate <=> (Z)-But-2-ene-1,2,3-tricarboxylate + H2O (R04425, EC 4.2.1.99). Catalysed by aconitate hydratase A / 2-methylisocitrate dehydratase: SAZ_31190.
5. (2S,3R)-3-Hydroxybutane-1,2,3-tricarboxylate <=> Succinate. (2S,3R)-3-Hydroxybutane-1,2,3-tricarboxylate <=> Pyruvate + Succinate (R00409, EC 4.1.3.30). Catalysed by isocitrate/methylisocitrate lyase: SAZ_05680; methylisocitrate lyase: prpB (SAZ_05660).
6. Succinate <=> Fumarate. Quinone + Succinate <=> Hydroquinone + Fumarate (R02164, EC 1.3.5.1). Catalysed by succinate dehydrogenase flavoprotein subunit: sdhA (SAZ_13955), SAZ_26920, SAZ_27850; succinate dehydrogenase iron-sulfur subunit: SAZ_13960, SAZ_26915, SAZ_27845; succinate dehydrogenase cytochrome b subunit: SAZ_13950, SAZ_26930; succinate dehydrogenase membrane anchor subunit: SAZ_26925.
7. Fumarate <=> (S)-Malate. (S)-Malate <=> Fumarate + H2O (R01082, EC 4.2.1.2). Catalysed by fumarate hydratase, class I: SAZ_27725; fumarate hydratase, class II: SAZ_27710.
8. (S)-Malate <=> Oxaloacetate. (S)-Malate + NAD+ <=> Oxaloacetate + NADH + H+ (R00342, EC 1.1.1.37). Catalysed by malate dehydrogenase: SAZ_26715.

[Assimilatory sulfate reduction, sulfate => H2S (module M00176, complete in this genome)]
1. Sulfate <=> Adenylyl sulfate. ATP + Sulfate <=> Diphosphate + Adenylyl sulfate (R00529, EC 2.7.7.4). Catalysed by sulfate adenylyltransferase subunit 1: SAZ_31620; sulfate adenylyltransferase subunit 2: SAZ_31625.
2. Adenylyl sulfate <=> 3'-Phosphoadenylyl sulfate. ATP + Adenylyl sulfate <=> ADP + 3'-Phosphoadenylyl sulfate (R00509, EC 2.7.1.25). Catalysed by adenylylsulfate kinase: SAZ_31630.
3. 3'-Phosphoadenylyl sulfate <=> Sulfite. Thioredoxin + 3'-Phosphoadenylyl sulfate <=> Thioredoxin disulfide + Sulfite + Adenosine 3',5'-bisphosphate (R02021, EC 1.8.4.8). Catalysed by phosphoadenosine phosphosulfate reductase: SAZ_31635.
4. Sulfite <=> Hydrogen sulfide. Hydrogen sulfide + 6 Oxidized ferredoxin + 3 H2O <=> Sulfite + 6 Reduced ferredoxin + 6 H+ (R00859, EC 1.8.7.1). Catalysed by sulfite reductase (ferredoxin): SAZ_31640.

[Dissimilatory nitrate reduction, nitrate => ammonia (module M00530, complete in this genome)]
1. Nitrate <=> Nitrite. Nitrite + Acceptor + H2O <=> Nitrate + Reduced acceptor (R00798, EC 1.7.99.-). Catalysed by assimilatory nitrate reductase electron transfer subunit: SAZ_16120; nitrate reductase / nitrite oxidoreductase, alpha subunit: narZ (SAZ_41085); nitrate reductase / nitrite oxidoreductase, beta subunit: narY (SAZ_41080); assimilatory nitrate reductase catalytic subunit: SAZ_16020; nitrate reductase gamma subunit: SAZ_41070. Alternatively: Nitrate + Hydroquinone <=> Nitrite + Quinone + H2O (R09497, EC 1.7.5.1). Catalysed by nitrate reductase / nitrite oxidoreductase, alpha subunit: narZ; nitrate reductase / nitrite oxidoreductase, beta subunit: narY; nitrate reductase gamma subunit: SAZ_41070.
2. Nitrite <=> Ammonia. Ammonia + 3 NAD+ + 2 H2O <=> Nitrite + 3 NADH + 3 H+ (R00787, EC 1.7.1.15). Catalysed by nitrite reductase (NADH) large subunit: SAZ_16125; nitrite reductase (NADH) small subunit: SAZ_16130.

[Phosphate acetyltransferase-acetate kinase pathway, acetyl-CoA => acetate (module M00579, complete in this genome)]
1. Acetyl-CoA <=> Acetyl phosphate. Acetyl-CoA + Orthophosphate <=> CoA + Acetyl phosphate (R00230, EC 2.3.1.8). Catalysed by phosphate acetyltransferase: SAZ_29370.
2. Acetyl phosphate <=> Acetate. ATP + Acetate <=> ADP + Acetyl phosphate (R00315, EC 2.7.2.1). Catalysed by acetate kinase: SAZ_29365.

[Reductive citrate cycle (Arnon-Buchanan cycle) (module M00173, partly present)]
1. Acetyl-CoA <=> Pyruvate. 2 Reduced ferredoxin + Acetyl-CoA + CO2 + 2 H+ <=> 2 Oxidized ferredoxin + Pyruvate + CoA (R01196, EC 1.2.7.11). Catalysed by 2-oxoglutarate/2-oxoacid ferredoxin oxidoreductase subunit alpha: SAZ_20505; 2-oxoglutarate/2-oxoacid ferredoxin oxidoreductase subunit beta: SAZ_20510.
2. Pyruvate <=> Phosphoenolpyruvate. ATP + Pyruvate + Orthophosphate <=> AMP + Phosphoenolpyruvate + Diphosphate (R00206, EC 2.7.9.1). Catalysed by pyruvate, orthophosphate dikinase: SAZ_16195.
3. Phosphoenolpyruvate <=> Oxaloacetate. Orthophosphate + Oxaloacetate <=> H2O + Phosphoenolpyruvate + CO2 (R00345, EC 4.1.1.31). Catalysed by phosphoenolpyruvate carboxylase: SAZ_18990.
4. Oxaloacetate <=> (S)-Malate. Reaction R00342 (SAZ_26715), as in step 8 of module M00982.
5. (S)-Malate <=> Fumarate. Reaction R01082 (SAZ_27725, SAZ_27710), as in step 7 of module M00982.
6. Fumarate <=> Succinate. Reaction R02164 (sdhA, SAZ_26920, SAZ_27850, SAZ_13960, SAZ_26915, SAZ_27845, SAZ_13950, SAZ_26930, SAZ_26925), as in step 6 of module M00982.
7. Succinate <=> Succinyl-CoA. ATP + Succinate + CoA <=> ADP + Orthophosphate + Succinyl-CoA (R00405, EC 6.2.1.5). Catalysed by succinyl-CoA synthetase alpha subunit: SAZ_26665; succinyl-CoA synthetase beta subunit: SAZ_26660.
8. Succinyl-CoA <=> 2-Oxoglutarate. 2 Reduced ferredoxin + Succinyl-CoA + CO2 + 2 H+ <=> 2 Oxidized ferredoxin + 2-Oxoglutarate + CoA (R01197, EC 1.2.7.11, 1.2.7.3). Catalysed by 2-oxoglutarate/2-oxoacid ferredoxin oxidoreductase subunit alpha: SAZ_20505; 2-oxoglutarate/2-oxoacid ferredoxin oxidoreductase subunit beta: SAZ_20510.
9. 2-Oxoglutarate <=> Isocitrate. Isocitrate + NADP+ <=> 2-Oxoglutarate + CO2 + NADPH + H+ (R00267, EC 1.1.1.42). Catalysed by isocitrate dehydrogenase: SAZ_10180.
10. Isocitrate <=> cis-Aconitate. Isocitrate <=> cis-Aconitate + H2O (R01900, EC 4.2.1.3). Catalysed by aconitate hydratase A / 2-methylisocitrate dehydratase: SAZ_31190.
11. cis-Aconitate <=> Citrate. Citrate <=> cis-Aconitate + H2O (R01325, EC 4.2.1.3). Catalysed by aconitate hydratase A / 2-methylisocitrate dehydratase: SAZ_31190.
12. Citrate <=> (3S)-Citryl-CoA. Reaction R01322. No gene is listed for this step.
13. (3S)-Citryl-CoA <=> Oxaloacetate + Acetyl-CoA. Reaction R00354. No gene is listed for this step.

[Reductive pentose phosphate cycle (Calvin cycle) (module M00165, partly present)]
1. CO2 + D-Ribulose 1,5-bisphosphate <=> 3-Phospho-D-glycerate. Reaction R00024. No gene is listed for this step.
2. 3-Phospho-D-glycerate <=> 3-Phospho-D-glyceroyl phosphate. ATP + 3-Phospho-D-glycerate <=> ADP + 3-Phospho-D-glyceroyl phosphate (R01512, EC 2.7.2.3). Catalysed by phosphoglycerate kinase: pgk (SAZ_13440).
3. 3-Phospho-D-glyceroyl phosphate <=> D-Glyceraldehyde 3-phosphate. D-Glyceraldehyde 3-phosphate + Orthophosphate + NAD+ <=> 3-Phospho-D-glyceroyl phosphate + NADH + H+ (R01061, EC 1.2.1.12). Catalysed by glyceraldehyde 3-phosphate dehydrogenase (phosphorylating): SAZ_07365, gapA (SAZ_13445).
4. D-Glyceraldehyde 3-phosphate <=> Glycerone phosphate (R01015, EC 5.3.1.1). Catalysed by triosephosphate isomerase (TIM): SAZ_13435.
5. D-Glyceraldehyde 3-phosphate + Glycerone phosphate <=> D-Fructose 1,6-bisphosphate. D-Fructose 1,6-bisphosphate <=> Glycerone phosphate + D-Glyceraldehyde 3-phosphate (R01068, EC 4.1.2.13). Catalysed by fructose-bisphosphate aldolase, class II: SAZ_21395, SAZ_34950.
6. D-Fructose 1,6-bisphosphate <=> D-Fructose 6-phosphate. D-Fructose 1,6-bisphosphate + H2O <=> D-Fructose 6-phosphate + Orthophosphate (R00762, EC 3.1.3.11). Catalysed by fructose-1,6-bisphosphatase II: glpX (SAZ_27740).
7. D-Fructose 6-phosphate + D-Glyceraldehyde 3-phosphate <=> D-Erythrose 4-phosphate + D-Xylulose 5-phosphate. Reaction R01067 (SAZ_02120, SAZ_13390), as in step 8 of module M00004.
8. D-Erythrose 4-phosphate + Glycerone phosphate <=> Sedoheptulose 1,7-bisphosphate. Sedoheptulose 1,7-bisphosphate <=> Glycerone phosphate + D-Erythrose 4-phosphate (R01829, EC 4.1.2.13). Catalysed by fructose-bisphosphate aldolase, class II: SAZ_21395, SAZ_34950.
9. From the product of step 7: D-Erythrose 4-phosphate + D-Fructose 6-phosphate <=> Sedoheptulose 7-phosphate + D-Glyceraldehyde 3-phosphate. Reaction R08575 (SAZ_13395), as in step 7 of module M00004.
10. From the product of step 8: Sedoheptulose 1,7-bisphosphate <=> Sedoheptulose 7-phosphate. Reaction R01845. No gene is listed for this step.
11. Sedoheptulose 7-phosphate + D-Glyceraldehyde 3-phosphate <=> D-Ribose 5-phosphate + D-Xylulose 5-phosphate. Reaction R01641 (SAZ_02120, SAZ_13390), as in step 6 of module M00004.
12. D-Ribose 5-phosphate <=> D-Ribulose 5-phosphate. Reaction R01056 (SAZ_16805, SAZ_35575), as in step 5 of module M00004.
13. From the product of step 11: D-Xylulose 5-phosphate <=> D-Ribulose 5-phosphate. Reaction R01529 (SAZ_10175), as in step 4 of module M00004.
14. D-Ribulose 5-phosphate <=> D-Ribulose 1,5-bisphosphate. Reaction R01523. No gene is listed for this step.

[Lysine degradation, bacteria, L-lysine => glutarate => succinate/acetyl-CoA (module M00957, partly present)]
1. L-Lysine <=> 5-Aminopentanamide. L-Lysine + Oxygen <=> 5-Aminopentanamide + CO2 + H2O (R00449, EC 1.13.12.2). Catalysed by lysine 2-monooxygenase: SAZ_10120.
2. 5-Aminopentanamide <=> 5-Aminopentanoate. 5-Aminopentanamide + H2O <=> 5-Aminopentanoate + Ammonia (R02273, EC 3.5.1.30). Catalysed by 5-aminopentanamidase: SAZ_10125.
3. 5-Aminopentanoate <=> 5-Oxopentanoate. 5-Aminopentanoate + 2-Oxoglutarate <=> 5-Oxopentanoate + L-Glutamate (R02274, EC 2.6.1.48). Catalysed by 4-aminobutyrate aminotransferase / (S)-3-amino-2-methylpropionate transaminase / 5-aminovalerate transaminase: SAZ_30565.
4. 5-Oxopentanoate <=> Glutarate. 5-Oxopentanoate + NAD+ + H2O <=> Glutarate + NADH + H+ (R02401, EC 1.2.1.20). Catalysed by succinate-semialdehyde dehydrogenase / glutarate-semialdehyde dehydrogenase: gabD2 (SAZ_26105), SAZ_35485.
5. Glutarate + 2-Oxoglutarate <=> (S)-2-Hydroxyglutarate + Succinate. Reaction R12216. No gene is listed for this step.
6. (S)-2-Hydroxyglutarate <=> 2-Oxoglutarate. (S)-2-Hydroxyglutarate + Quinone <=> 2-Oxoglutarate + Hydroquinone (R12217, EC 1.1.5.13). Catalysed by (S)-2-hydroxyglutarate dehydrogenase: SAZ_21080.
7. From the product of step 4: Glutarate <=> Glutaryl-CoA. Reaction R13035. No gene is listed for this step.
8. Glutaryl-CoA <=> Crotonoyl-CoA. Glutaryl-CoA + Electron-transferring flavoprotein <=> Crotonoyl-CoA + Reduced electron-transferring flavoprotein + CO2 (R02488, EC 1.3.8.6). Catalysed by glutaryl-CoA dehydrogenase: SAZ_11870.
9. Crotonoyl-CoA <=> (S)-3-Hydroxybutanoyl-CoA. (S)-3-Hydroxybutanoyl-CoA <=> Crotonoyl-CoA + H2O (R03026, EC 4.2.1.17). Catalysed by enoyl-CoA hydratase: SAZ_29465, SAZ_31030, SAZ_39605; 3-hydroxyacyl-CoA dehydrogenase / enoyl-CoA hydratase / 3-hydroxybutyryl-CoA epimerase: SAZ_35015.
10. (S)-3-Hydroxybutanoyl-CoA <=> Acetoacetyl-CoA. (S)-3-Hydroxybutanoyl-CoA + NAD+ <=> Acetoacetyl-CoA + NADH + H+ (R01975, EC 1.1.1.35). Catalysed by 3-hydroxyacyl-CoA dehydrogenase / enoyl-CoA hydratase / 3-hydroxybutyryl-CoA epimerase: SAZ_35015.
11. Acetoacetyl-CoA <=> Acetyl-CoA. 2 Acetyl-CoA <=> CoA + Acetoacetyl-CoA (R00238, EC 2.3.1.16, 2.3.1.9). Catalysed by acetyl-CoA C-acetyltransferase: SAZ_09140, SAZ_15425, SAZ_18750, SAZ_29235, SAZ_35010, SAZ_38355; acetyl-CoA acyltransferase: SAZ_15425, SAZ_38355, SAZ_15325, SAZ_31270.

[Formaldehyde assimilation, serine pathway (module M00346, partly present)]
1. Glycine <=> L-Serine. 5,10-Methylenetetrahydrofolate + Glycine + H2O <=> Tetrahydrofolate + L-Serine (R00945, EC 2.1.2.1). Catalysed by glycine hydroxymethyltransferase: SAZ_26850, SAZ_28985, SAZ_29575.
2. L-Serine <=> Hydroxypyruvate. L-Serine + Glyoxylate <=> Hydroxypyruvate + Glycine (R00588, EC 2.6.1.45). Catalysed by alanine-glyoxylate transaminase / serine-glyoxylate transaminase / serine-pyruvate transaminase: SAZ_01595.
3. Hydroxypyruvate <=> D-Glycerate. Reaction R01388. No gene is listed for this step.
4. D-Glycerate <=> 2-Phospho-D-glycerate. D-Glycerate + ATP <=> 2-Phospho-D-glycerate + ADP (R08572, EC 2.7.1.165). Catalysed by glycerate 2-kinase: SAZ_33425.
5. 2-Phospho-D-glycerate <=> Phosphoenolpyruvate. 2-Phospho-D-glycerate <=> Phosphoenolpyruvate + H2O (R00658, EC 4.2.1.11). Catalysed by enolase 1/2/3: eno (SAZ_09990), eno (SAZ_18830).
6. Phosphoenolpyruvate <=> Oxaloacetate. Reaction R00345 (SAZ_18990), as in step 3 of module M00173.
7. Oxaloacetate <=> (S)-Malate. Reaction R00342 (SAZ_26715), as in step 8 of module M00982.
8. (S)-Malate <=> L-Malyl-CoA. Reaction R01256. No gene is listed for this step.
9. L-Malyl-CoA <=> Glyoxylate. L-Malyl-CoA <=> Acetyl-CoA + Glyoxylate (R00473, EC 4.1.3.24). Catalysed by malyl-CoA/(S)-citramalyl-CoA lyase: SAZ_21750.
10. Glyoxylate <=> Glycine. Reaction R00588 (SAZ_01595), as in step 2 of module M00346.

[Phenylacetate degradation, phenylaxetate => acetyl-CoA/succinyl-CoA (module M00878, partly present)]
1. Phenylacetic acid <=> Phenylacetyl-CoA. ATP + Phenylacetic acid + CoA <=> AMP + Diphosphate + Phenylacetyl-CoA (R02539, EC 6.2.1.30). Catalysed by phenylacetate-CoA ligase: SAZ_09185.
2. Phenylacetyl-CoA <=> 2-(1,2-Epoxy-1,2-dihydrophenyl)acetyl-CoA. Phenylacetyl-CoA + Oxygen + NADPH + H+ <=> 2-(1,2-Epoxy-1,2-dihydrophenyl)acetyl-CoA + H2O + NADP+ (R09838, EC 1.14.13.149). Catalysed by ring-1,2-phenylacetyl-CoA epoxidase subunit PaaA: paaA (SAZ_22195); ring-1,2-phenylacetyl-CoA epoxidase subunit PaaC: SAZ_22200; ring-1,2-phenylacetyl-CoA epoxidase subunit PaaD: SAZ_22205; ring-1,2-phenylacetyl-CoA epoxidase subunit PaaE: SAZ_22210.
3. 2-(1,2-Epoxy-1,2-dihydrophenyl)acetyl-CoA <=> 2-Oxepin-2(3H)-ylideneacetyl-CoA (R09837, EC 5.3.3.18). Catalysed by 2-(1,2-epoxy-1,2-dihydrophenyl)acetyl-CoA isomerase: SAZ_19870, SAZ_28045.
4. 2-Oxepin-2(3H)-ylideneacetyl-CoA <=> 3-Oxo-5,6-dehydrosuberyl-CoA semialdehyde. Reaction R09836. No gene is listed for this step.
5. 3-Oxo-5,6-dehydrosuberyl-CoA semialdehyde <=> 3-Oxo-5,6-dehydrosuberyl-CoA. Reaction R09820. No gene is listed for this step.
6. 3-Oxo-5,6-dehydrosuberyl-CoA <=> 5-Carboxy-2-pentenoyl-CoA. 3-Oxo-5,6-dehydrosuberyl-CoA + CoA <=> 5-Carboxy-2-pentenoyl-CoA + Acetyl-CoA (R09839, EC 2.3.1.223). Catalysed by 2-(1,2-epoxy-1,2-dihydrophenyl)acetyl-CoA isomerase: SAZ_19870, SAZ_28045.
7. 5-Carboxy-2-pentenoyl-CoA <=> (3S)-3-Hydroxyadipyl-CoA. 5-Carboxy-2-pentenoyl-CoA + H2O <=> (3S)-3-Hydroxyadipyl-CoA (R06942, EC 4.2.1.17). Catalysed by enoyl-CoA hydratase: SAZ_29465, SAZ_31030, SAZ_39605; 3-hydroxyacyl-CoA dehydrogenase / enoyl-CoA hydratase / 3-hydroxybutyryl-CoA epimerase: SAZ_35015.
8. (3S)-3-Hydroxyadipyl-CoA <=> 3-Oxoadipyl-CoA. (3S)-3-Hydroxyadipyl-CoA + NAD+ <=> 3-Oxoadipyl-CoA + NADH + H+ (R06941, EC 1.1.1.157, 1.1.1.35). Catalysed by 3-hydroxybutyryl-CoA dehydrogenase: SAZ_05690, SAZ_10860, SAZ_22170, SAZ_29165, SAZ_33470, SAZ_41515; 3-hydroxyacyl-CoA dehydrogenase / enoyl-CoA hydratase / 3-hydroxybutyryl-CoA epimerase: SAZ_35015.
9. 3-Oxoadipyl-CoA <=> Succinyl-CoA. Succinyl-CoA + Acetyl-CoA <=> CoA + 3-Oxoadipyl-CoA (R00829, EC 2.3.1.16). Catalysed by acetyl-CoA acyltransferase: SAZ_15425, SAZ_38355, SAZ_15325, SAZ_31270.

[F420 biosynthesis, archaea (module M00378, partly present)]
1. 5-Amino-6-(1-D-ribitylamino)uracil <=> 5-Amino-5-(4-hydroxybenzyl)-6-(D-ribitylimino)-5,6-dihydrouracil. 5-Amino-6-(1-D-ribitylamino)uracil + L-Tyrosine + S-Adenosyl-L-methionine <=> 5-Amino-5-(4-hydroxybenzyl)-6-(D-ribitylimino)-5,6-dihydrouracil + Iminoglycine + L-Methionine + 5'-Deoxyadenosine (R12161, EC 2.5.1.147). Catalysed by FO synthase: fbiC (SAZ_19675).
2. 5-Amino-5-(4-hydroxybenzyl)-6-(D-ribitylimino)-5,6-dihydrouracil <=> 7,8-Didemethyl-8-hydroxy-5-deazariboflavin. 5-Amino-5-(4-hydroxybenzyl)-6-(D-ribitylimino)-5,6-dihydrouracil + S-Adenosyl-L-methionine <=> 7,8-Didemethyl-8-hydroxy-5-deazariboflavin + Ammonia + L-Methionine + 5'-Deoxyadenosine (R12162, EC 4.3.1.32). Catalysed by FO synthase: fbiC.
3. New starting compound: (2S)-2-Phospholactate <=> (2S)-Lactyl-2-diphospho-5'-guanosine. (2S)-2-Phospholactate + GTP <=> (2S)-Lactyl-2-diphospho-5'-guanosine + Diphosphate (R09397, EC 2.7.7.68). Catalysed by 2-phospho-L-lactate/phosphoenolpyruvate guanylyltransferase: SAZ_30090.
4. (2S)-Lactyl-2-diphospho-5'-guanosine + 7,8-Didemethyl-8-hydroxy-5-deazariboflavin <=> Coenzyme F420-0. 7,8-Didemethyl-8-hydroxy-5-deazariboflavin + (2S)-Lactyl-2-diphospho-5'-guanosine <=> Coenzyme F420-0 + GMP (R09398, EC 2.7.8.28). Catalysed by LPPG:FO 2-phospho-L-lactate transferase: SAZ_18450.
5. Coenzyme F420-0 <=> Coenzyme F420-1. Coenzyme F420-0 + GTP + L-Glutamate <=> Coenzyme F420-1 + GDP + Orthophosphate (R09399, EC 6.3.2.31). Catalysed by dehydro coenzyme F420 reductase / coenzyme F420-0:L-glutamate ligase / coenzyme F420-1:gamma-L-glutamate ligase: SAZ_18455.
6. Coenzyme F420-1 <=> Coenzyme F420. Coenzyme F420-1 + GTP + L-Glutamate <=> Coenzyme F420 + GDP + Orthophosphate (R09400, EC 6.3.2.34). Catalysed by dehydro coenzyme F420 reductase / coenzyme F420-0:L-glutamate ligase / coenzyme F420-1:gamma-L-glutamate ligase: SAZ_18455.

[Xylene degradation, xylene => methylbenzoate (module M00537, partly present)]
1. p-Xylene <=> 4-Methylbenzyl alcohol. Reaction R05288. No gene is listed for this step.
2. 4-Methylbenzyl alcohol <=> p-Tolualdehyde. 4-Methylbenzyl alcohol + NAD+ <=> p-Tolualdehyde + NADH + H+ (R05282, EC 1.1.1.90). Catalysed by aryl-alcohol dehydrogenase: SAZ_02195, SAZ_03635.
3. p-Tolualdehyde <=> Toluate. p-Tolualdehyde + NADP+ + H2O <=> Toluate + NADPH + H+ (R05289, EC 1.2.1.28). Catalysed by benzaldehyde dehydrogenase (NAD): SAZ_31310.
4. New starting compound: o-Xylene <=> 2-Methylbenzyl alcohol. Reaction R05442. No gene is listed for this step.
5. 2-Methylbenzyl alcohol <=> 2-Methylbenzaldehyde. 2-Methylbenzyl alcohol + NAD+ <=> 2-Methylbenzaldehyde + NADH + H+ (R05348, EC 1.1.1.90). Catalysed by aryl-alcohol dehydrogenase: SAZ_02195, SAZ_03635.
6. 2-Methylbenzaldehyde <=> o-Toluate. 2-Methylbenzaldehyde + NADP+ + H2O <=> o-Toluate + NADPH + H+ (R05663, EC 1.2.1.28). Catalysed by benzaldehyde dehydrogenase (NAD): SAZ_31310.
7. New starting compound: m-Xylene <=> 3-Methylbenzyl alcohol. Reaction R05443. No gene is listed for this step.
8. 3-Methylbenzyl alcohol <=> 3-Methylbenzaldehyde. 3-Methylbenzyl alcohol + NAD+ <=> 3-Methylbenzaldehyde + NADH + H+ (R05347, EC 1.1.1.90). Catalysed by aryl-alcohol dehydrogenase: SAZ_02195, SAZ_03635.
9. 3-Methylbenzaldehyde <=> m-Methylbenzoate. 3-Methylbenzaldehyde + NADP+ + H2O <=> m-Methylbenzoate + NADPH + H+ (R05664, EC 1.2.1.28). Catalysed by benzaldehyde dehydrogenase (NAD): SAZ_31310.

[Trans-cinnamate degradation, trans-cinnamate => acetyl-CoA (module M00545, partly present)]
1. trans-Cinnamate <=> cis-3-(3-Carboxyethenyl)-3,5-cyclohexadiene-1,2-diol. trans-Cinnamate + Oxygen + NADH + H+ <=> cis-3-(3-Carboxyethenyl)-3,5-cyclohexadiene-1,2-diol + NAD+ (R06783, EC 1.14.12.19). Catalysed by 3-phenylpropionate/trans-cinnamate dioxygenase ferredoxin reductase component: SAZ_05415, SAZ_14275, SAZ_16000, SAZ_16005, SAZ_24785, SAZ_39540, SAZ_41630; 3-phenylpropionate/trans-cinnamate dioxygenase ferredoxin component: SAZ_07420, SAZ_09015, SAZ_13340.
2. cis-3-(3-Carboxyethenyl)-3,5-cyclohexadiene-1,2-diol <=> trans-2,3-Dihydroxycinnamate. Reaction R06785. No gene is listed for this step.
3. From the substrate of step 1: trans-Cinnamate => trans-3-Hydroxycinnamate. Reaction R06781. No gene is listed for this step.
4. trans-3-Hydroxycinnamate <=> trans-2,3-Dihydroxycinnamate. trans-3-Hydroxycinnamate + Oxygen + NADH + H+ <=> trans-2,3-Dihydroxycinnamate + H2O + NAD+ (R06787, EC 1.14.13.127). Catalysed by 3-(3-hydroxy-phenyl)propionate hydroxylase: SAZ_12610.
5. trans-2,3-Dihydroxycinnamate <=> 2-Hydroxy-6-ketononatrienedioate. Reaction R06788. No gene is listed for this step.
6. 2-Hydroxy-6-ketononatrienedioate <=> 2-Hydroxy-2,4-pentadienoate. Reaction R06789. No gene is listed for this step.
7. 2-Hydroxy-2,4-pentadienoate <=> 4-Hydroxy-2-oxopentanoate. 2-Hydroxy-2,4-pentadienoate + H2O <=> 4-Hydroxy-2-oxopentanoate (R02601, EC 4.2.1.80). Catalysed by 2-keto-4-pentenoate hydratase: SAZ_38395.
8. 4-Hydroxy-2-oxopentanoate <=> Acetaldehyde. Acetaldehyde + Pyruvate <=> 4-Hydroxy-2-oxopentanoate (R00750, EC 4.1.3.39). Catalysed by 4-hydroxy 2-oxovalerate aldolase: SAZ_38405.
9. Acetaldehyde <=> Acetyl-CoA. Acetaldehyde + CoA + NAD+ <=> Acetyl-CoA + NADH + H+ (R00228, EC 1.2.1.10). Catalysed by acetaldehyde dehydrogenase: SAZ_38400.

[Nicotinate degradation, nicotinate => fumarate (module M00622, partly present)]
1. Nicotinate <=> 6-Hydroxynicotinate. Reaction R09473. No gene is listed for this step.
2. 6-Hydroxynicotinate <=> 2,5-Dihydroxypyridine. Reaction R08764. No gene is listed for this step.
3. 2,5-Dihydroxypyridine <=> N-Formylmaleamic acid. 2,5-Dihydroxypyridine + Oxygen <=> N-Formylmaleamic acid (R09125, EC 1.13.11.9). Catalysed by 2,5-dihydroxypyridine 5,6-dioxygenase: SAZ_07780.
4. N-Formylmaleamic acid <=> Maleamate. N-Formylmaleamic acid + H2O <=> Maleamate + Formate (R09126, EC 3.5.1.106). Catalysed by N-formylmaleamate deformylase: SAZ_07820.
5. Maleamate <=> Maleic acid. Maleic acid + Ammonia <=> Maleamate + H2O (R03540, EC 3.5.1.107). Catalysed by maleamate amidohydrolase: SAZ_07815.
6. Maleic acid <=> Fumarate (R01087, EC 5.2.1.1). Catalysed by maleate isomerase: SAZ_07830, SAZ_17520.

[Semi-phosphorylative Entner-Doudoroff pathway, gluconate => glycerate-3P (module M00308, partly present)]
1. D-Gluconic acid <=> 2-Dehydro-3-deoxy-D-gluconate. Reaction R01538. No gene is listed for this step.
2. 2-Dehydro-3-deoxy-D-gluconate <=> 2-Dehydro-3-deoxy-6-phospho-D-gluconate. ATP + 2-Dehydro-3-deoxy-D-gluconate <=> ADP + 2-Dehydro-3-deoxy-6-phospho-D-gluconate (R01541, EC 2.7.1.45). Catalysed by 2-dehydro-3-deoxygluconokinase: SAZ_27470.
3. 2-Dehydro-3-deoxy-6-phospho-D-gluconate <=> D-Glyceraldehyde 3-phosphate + Pyruvate (R05605, EC 4.1.2.14). Catalysed by 2-dehydro-3-deoxyphosphogluconate aldolase / (4S)-4-hydroxy-2-oxoglutarate aldolase: SAZ_15260, SAZ_32265.
4. D-Glyceraldehyde 3-phosphate <=> 3-Phospho-D-glyceroyl phosphate. Reaction R01061 (SAZ_07365, gapA), as in step 3 of module M00165.
5. 3-Phospho-D-glyceroyl phosphate <=> 3-Phospho-D-glycerate. Reaction R01512 (pgk), as in step 2 of module M00165.

[Toluene degradation, toluene => benzoate (module M00538, partly present)]
1. Toluene <=> Benzyl alcohol. Reaction R02550. No gene is listed for this step.
2. Benzyl alcohol <=> Benzaldehyde. Benzyl alcohol + NAD+ <=> Benzaldehyde + NADH + H+ (R01763, EC 1.1.1.90). Catalysed by aryl-alcohol dehydrogenase: SAZ_02195, SAZ_03635.
3. Benzaldehyde <=> Benzoate. Benzaldehyde + NAD+ + H2O <=> Benzoate + NADH + H+ (R01419, EC 1.2.1.28). Catalysed by benzaldehyde dehydrogenase (NAD): SAZ_31310.

[Further reactions]
Acetyl-CoA <=> Malonyl-CoA. ATP + Acetyl-CoA + HCO3- <=> ADP + Orthophosphate + Malonyl-CoA (R00742, EC 6.4.1.2). Catalysed by acetyl-CoA/propionyl-CoA/long-chain acyl-CoA carboxylase, biotin carboxylase, biotin carboxyl carrier protein: SAZ_27235.
